1852370.3 (emmamglass/ProbioticsAndWomensHealth): Exchange and demand reactions
Organism: Prevotellamassilia timonensis
55 reactions.

Boundary reactions, extracellular, both ways: Pyridoxol; L-Methionine; Trithionate; L-Glutamate; Inosine; Cl-; K+; L-Proline; Folate; BIOT; PAN; Nitrate; L-Histidine; Tetrathionate; L-Tyrosine; Ca2+; Thiamin; Citrulline; Mg; L-Valine; L-Phenylalanine; Mn2+; H2O; D-Fructose; L-Leucine; Fe2+; Riboflavin; L-Tryptophan; Deoxyuridine; Phosphate; Na+; Co2+; Nicotinamide; D-mannose-6-phosphate; Nitrite; H+; Menaquinol 8; Sulfite; methymenaquinol 7; L-Alanine; L-Arginine; L-Asparagine; L-Aspartate; L-Cysteine; L-Glutamine; Glycine; L-Isoleucine; L-Lysine; L-Serine; L-Threonine; D-Glucose; Citrate; Fe(III)dicitrate; 2-Oxoglutarate.

Boundary reactions, cytosol, leaves the system: Biomass.